One subsystem of AGORA2 Helicobacter pylori NQ4191, a genome-scale metabolic model of Helicobacter pylori NQ4191, version 2.01: 4 reactions and 3 genes.
Reactions are grouped by the subsystem they have in other AGORA2 strains.

- Dimethylallyl diphosphate + Isopentenyl diphosphate → Geranyl diphosphate + Diphosphate in the cytoplasm. Dimethylallyltranstransferase (EC 2.5.1.1), encoded by unknown genes and HPNQ4191_RS03135.
- Geranyl diphosphate + Isopentenyl diphosphate → Farnesyl diphosphate + Diphosphate in the cytoplasm. Geranyltranstransferase (EC 2.5.1.10), encoded by unknown genes and HPNQ4191_RS03135 and unknown gene) or HPNQ4191_RS03135.
- Farnesyl diphosphate + Isopentenyl diphosphate → Diphosphate + trans,trans,cis-Geranylgeranyl diphosphate in the cytoplasm. Farnesyltranstransferase (Trans, Trans, Cis-Geranylgeranyl Diphosphate-Generating) (EC 2.5.1.-), encoded by HPNQ4191_RS01885.
- H+ + NADH + O2 + squalene → (S)-2,3-epoxysqualene + H2O + NAD+ in the cytoplasm. Squalene epoxidase (nad[c]), encoded by WP_000494639.1.

Subsystem: Cholesterol metabolism